One carbon pool by folate - Arthrobacter sp. FB24
KEGG pathway art00670
Organism: Arthrobacter sp. FB24 (Prokaryotes > Bacteria > Actinomycetota > Arthrobacter)
The steps and any description are KEGG's general ones. This genome's genes are matched to them by orthology.
Class: Metabolism > Metabolism of cofactors and vitamins

Betaine biosynthesis, choline => betaine (module M00555, complete in this genome):
1) Choline => Betaine aldehyde. Choline + Acceptor <=> Betaine aldehyde + Reduced acceptor (R01025, EC 1.1.99.1). Catalysed by choline dehydrogenase: Arth_3726. Alternatively: Choline + Oxygen <=> Betaine aldehyde + Hydrogen peroxide (R01022, EC 1.1.3.17). Catalysed by choline oxidase: Arth_3743.
2) Betaine aldehyde => Betaine. Betaine aldehyde + NAD+ + H2O <=> Betaine + NADH + 2 H+ (R02565, EC 1.2.1.8). Catalysed by betaine-aldehyde dehydrogenase: Arth_3095, Arth_3725, Arth_3744. Alternatively: Betaine aldehyde + NADP+ + H2O <=> Betaine + NADPH + 2 H+ (R02566, EC 1.2.1.8). Catalysed by betaine-aldehyde dehydrogenase: Arth_3095, Arth_3725, Arth_3744. Alternatively: Betaine aldehyde + Oxygen + H2O <=> Betaine + Hydrogen peroxide (R08211, EC 1.1.3.17). Catalysed by choline oxidase: Arth_3743.

C1-unit interconversion, prokaryotes (module M00140, complete in this genome):
1) Tetrahydrofolate <=> 5,10-Methylenetetrahydrofolate. 5,10-Methylenetetrahydrofolate + Glycine + H2O <=> Tetrahydrofolate + L-Serine (R00945, EC 2.1.2.1). Catalysed by glycine hydroxymethyltransferase: Arth_0767, Arth_1115, Arth_3705.
2) 5,10-Methylenetetrahydrofolate <=> 5,10-Methenyltetrahydrofolate. 5,10-Methylenetetrahydrofolate + NADP+ <=> 5,10-Methenyltetrahydrofolate + NADPH (R01220, EC 1.5.1.5). Catalysed by methylenetetrahydrofolate dehydrogenase (NADP+) / methenyltetrahydrofolate cyclohydrolase: Arth_1116.
3) 5,10-Methenyltetrahydrofolate <=> 10-Formyltetrahydrofolate. 5,10-Methenyltetrahydrofolate + H2O <=> 10-Formyltetrahydrofolate + H+ (R01655, EC 3.5.4.9). Catalysed by methylenetetrahydrofolate dehydrogenase (NADP+) / methenyltetrahydrofolate cyclohydrolase: Arth_1116.
4) 10-Formyltetrahydrofolate <=> Tetrahydrofolate. Tetrahydrofolate + Formate + ATP <=> ADP + Orthophosphate + 10-Formyltetrahydrofolate (R00943, EC 6.3.4.3). Catalysed by formate--tetrahydrofolate ligase: Arth_2901.

Methionine degradation (module M00035, partly present):
1) L-Methionine => S-Adenosyl-L-methionine. Orthophosphate + Diphosphate + S-Adenosyl-L-methionine <=> ATP + L-Methionine + H2O (R00177, EC 2.5.1.6). Catalysed by S-adenosylmethionine synthetase: Arth_2256.
2) S-Adenosyl-L-methionine => S-Adenosyl-L-homocysteine. Reaction R04858. No gene is listed for this step.
3) S-Adenosyl-L-homocysteine => L-Homocysteine. S-Adenosyl-L-homocysteine + H2O <=> Adenosine + L-Homocysteine (R00192, EC 3.13.2.1). Catalysed by adenosylhomocysteinase: Arth_1198.
4) L-Serine + L-Homocysteine => L-Cystathionine. L-Serine + L-Homocysteine <=> L-Cystathionine + H2O (R01290, EC 4.2.1.22). Catalysed by cystathionine beta-synthase: Arth_3062, Arth_3855.

Further reactions:
* Tetrahydrofolate + N,N-Dimethylglycine => 5,10-Methylenetetrahydrofolate + Sarcosine. N,N-Dimethylglycine + Tetrahydrofolate + Oxygen <=> Sarcosine + 5,10-Methylenetetrahydrofolate + Hydrogen peroxide (R01564, EC 1.5.3.10). Catalysed by dimethylglycine oxidase: Arth_3718.
* 5-Methyltetrahydrofolate <=> Tetrahydrofolate. 5-Methyltetrahydrofolate + L-Homocysteine <=> Tetrahydrofolate + L-Methionine (R00946, EC 2.1.1.13). Catalysed by 5-methyltetrahydrofolate--homocysteine methyltransferase: Arth_3627.
* Tetrahydrofolate <=> 5,10-Methylenetetrahydrofolate. [Protein]-S8-aminomethyldihydrolipoyllysine + Tetrahydrofolate <=> Dihydrolipoylprotein + 5,10-Methylenetetrahydrofolate + Ammonia (R04125, EC 2.1.2.10). Catalysed by glycine cleavage system T protein (aminomethyltransferase): Arth_0765.
* 5,10-Methylenetetrahydrofolate <=> Dihydrofolate. dUMP + 5,10-Methylenetetrahydrofolate <=> Dihydrofolate + dTMP (R02101, EC 2.1.1.45). Catalysed by thymidylate synthase: Arth_3018.
* Dihydrofolate <=> Tetrahydrofolate. Tetrahydrofolate + NAD+ <=> Dihydrofolate + NADH + H+ (R00936, EC 1.5.1.3). Catalysed by dihydrofolate reductase: Arth_3019.
* Dihydrofolate <=> Tetrahydrofolate. Tetrahydrofolate + NADP+ <=> Dihydrofolate + NADPH + H+ (R00939, EC 1.5.1.3). Catalysed by dihydrofolate reductase: Arth_3019.
* 5,10-Methylenetetrahydrofolate => 5-Methyltetrahydrofolate. 5-Methyltetrahydrofolate + NAD+ <=> 5,10-Methylenetetrahydrofolate + NADH + H+ (R07168, EC 1.5.1.54). Catalysed by methylenetetrahydrofolate reductase (NADH): Arth_0063, Arth_2367.
* 5,10-Methenyltetrahydrofolate => Folinic acid. Folinic acid <=> 5,10-Methenyltetrahydrofolate + H2O (R02300, EC 2.1.2.10). Catalysed by glycine cleavage system T protein (aminomethyltransferase): Arth_0765.
* Folinic acid => 5,10-Methenyltetrahydrofolate. ATP + Folinic acid + H+ <=> ADP + Orthophosphate + 5,10-Methenyltetrahydrofolate (R02301, EC 6.3.3.2). Catalysed by 5-formyltetrahydrofolate cyclo-ligase: Arth_2865.
* 5,10-Methenyltetrahydrofolate => Tetrahydrofolate. 5'-Phosphoribosylglycinamide + 5,10-Methenyltetrahydrofolate + H2O <=> 5'-Phosphoribosyl-N-formylglycinamide + Tetrahydrofolate (R04326, EC 2.1.2.2). Catalysed by phosphoribosylglycinamide formyltransferase 1: Arth_1088.
* 10-Formyltetrahydrofolate => Tetrahydrofolate. 10-Formyltetrahydrofolate + H2O <=> Formate + Tetrahydrofolate (R00944, EC 3.5.1.10). Catalysed by formyltetrahydrofolate deformylase: Arth_1114, Arth_3699, Arth_3717.
* 10-Formyltetrahydrofolate <=> Tetrahydrofolate. 10-Formyltetrahydrofolate + 5'-Phosphoribosylglycinamide <=> Tetrahydrofolate + 5'-Phosphoribosyl-N-formylglycinamide (R04325, EC 2.1.2.2). Catalysed by phosphoribosylglycinamide formyltransferase 1: Arth_1088.
* 10-Formyltetrahydrofolate <=> Tetrahydrofolate. 10-Formyltetrahydrofolate + 1-(5'-Phosphoribosyl)-5-amino-4-imidazolecarboxamide <=> Tetrahydrofolate + 1-(5'-Phosphoribosyl)-5-formamido-4-imidazolecarboxamide (R04560, EC 2.1.2.3). Catalysed by phosphoribosylaminoimidazolecarboxamide formyltransferase / IMP cyclohydrolase: Arth_1090.
* Folate => Tetrahydrofolate. Tetrahydrofolate + 2 NAD+ <=> Folate + 2 NADH + 2 H+ (R00937, EC 1.5.1.3). Catalysed by dihydrofolate reductase: Arth_3019.
* Folate => Tetrahydrofolate. Tetrahydrofolate + 2 NADP+ <=> Folate + 2 NADPH + 2 H+ (R00940, EC 1.5.1.3). Catalysed by dihydrofolate reductase: Arth_3019.
* Folate <=> Dihydrofolate. Dihydrofolate + NAD+ <=> Folate + NADH + H+ (R02235, EC 1.5.1.3). Catalysed by dihydrofolate reductase: Arth_3019.
* Folate <=> Dihydrofolate. Dihydrofolate + NADP+ <=> Folate + NADPH + H+ (R02236, EC 1.5.1.3). Catalysed by dihydrofolate reductase: Arth_3019.

Other genes on the map:
* Arth_0764: glycine dehydrogenase (decarboxylating) beta subunit / glycine dehydrogenase (decarboxylating) alpha subunit [K00281; EC 1.4.4.2]
* Arth_1612: dihydrolipoamide dehydrogenase [K00382; EC 1.8.1.4]
* Arth_4200: dihydrolipoamide dehydrogenase [K00382; EC 1.8.1.4]
* Arth_4300: dihydrolipoamide dehydrogenase [K00382; EC 1.8.1.4]
* Arth_4469: dihydrolipoamide dehydrogenase [K00382; EC 1.8.1.4]
* Arth_0766: glycine cleavage system H protein [K02437]
* Arth_1540: glycine cleavage system H protein [K02437]

Modules complete in this genome:
* Tetrahydrofolate biosynthesis, GTP => THF (M00126)
* C1-unit interconversion, prokaryotes (M00140)
* Betaine biosynthesis, choline => betaine (M00555)
* Glycine cleavage system (M00621)
